One subsystem of yHMPu5000034710_Kluyveromyces_dobzhanskii (Yeast-Species-GEMs, models), a genome-scale metabolic model of The Consensus Genome-Scale Metabolic Model of Yeast: 10 reactions and 11 genes.

reaction | equation | compartment | EC | gene rule | PMID
3,4-dihydroxy-2-butanone-4-phosphate synthase | D-ribulose 5-phosphate → 2-hydroxy-3-oxobutyl phosphate + formate + H+ | cytoplasm | 4.1.99.12 | RIB3 | -
riboflavin synthase | 2-hydroxy-3-oxobutyl phosphate + 5-amino-6-(D-ribitylamino)uracil → 6,7-dimethyl-8-(1-D-ribityl)lumazine + 2 H2O + phosphate | cytoplasm | 2.5.1.78 | RIB4 | -
riboflavin synthase | 2 6,7-dimethyl-8-(1-D-ribityl)lumazine → 5-amino-6-(D-ribitylamino)uracil + riboflavin | cytoplasm | 2.5.1.9 | RIB5 | -
acid phosphatase (secreted) | FMN + H2O → phosphate + riboflavin | extracellular | 3.1.3.2 | PHO5 or PHO11 or PHO3 or PHO12 | -
FMN adenylyltransferase | ATP + FMN + H+ → diphosphate + FAD | cytoplasm | 2.7.7.2 | FAD1 | -
GTP cyclohydrolase II | GTP + 3 H2O → 2,5-diamino-4-hydroxy-6-(5-phosphoribosylamino)pyrimidine + diphosphate + formate + 2 H+ | cytoplasm | 3.5.4.25 | RIB1 | -
2,5-diamino-6-ribosylamino-4(3H)-pyrimidinone 5'-phosphate reductase (NADPH) | 2,5-diamino-4-hydroxy-6-(5-phosphoribosylamino)pyrimidine + H+ + NADPH → 2,5-diamino-6-(5-phosphono)ribitylamino-4(3H)-pyrimidinone + NADP(+) | cytoplasm | 1.1.1.302 | RIB7 | -
2,5-diamino-6-ribitylamino-4(3H)-pyrimidinone 5'-phosphate deaminase | 2,5-diamino-6-(5-phosphono)ribitylamino-4(3H)-pyrimidinone + H+ + H2O → 5-amino-6-(5-phosphoribitylamino)uracil + ammonium | cytoplasm | 3.5.4.26, 5.4.99.28 | RIB2 | -
thiamin diphosphatase | 2 H2O + TDP → H+ + 2 phosphate + thiamine | extracellular | 3.1.3.2 | PHO3 | -
thiamin phosphatase | H2O + TMP → phosphate + thiamine | extracellular | 3.1.3.2 | PHO3 | -

Genes: RIB2, RIB7, RIB3, PHO5, PHO11, PHO3, PHO12, FAD1, RIB1, RIB4, RIB5

Subsystem: Riboflavin metabolism